One subsystem of Gonzalez2010_N_pharaonis_metabolism (ankueken/network_reduction_by_balanced_complexes), a genome-scale metabolic model of an organism or community that the file does not name: 4 reactions.
The model file names no subsystems; reactions are grouped by the subsystem or pathway that their identifiers have in BiGG, VMH, KEGG or MetaCyc, so a group may be only a fragment of its pathway.

- CoA + (S)-3-Hydroxy-3-methylglutaryl-CoA + H+ → H2O + Acetoacetyl-CoA + Acetyl-CoA in the intracellular. (S)-3-Hydroxy-3-methylglutaryl-CoA acetoacetyl-CoA-lyase, no gene assigned.
- H2O + Acetoacetyl-CoA + Acetyl-CoA → CoA + (S)-3-Hydroxy-3-methylglutaryl-CoA + H+ in the intracellular. (S)-3-Hydroxy-3-methylglutaryl-CoA acetoacetyl-CoA-lyase, no gene assigned.
- Acetoacetyl-CoA + Succinate → Succinyl-CoA + Acetoacetate in the intracellular. Succinyl-CoA:3-oxo-acid CoA-transferase, no gene assigned.
- Succinyl-CoA + Acetoacetate → Acetoacetyl-CoA + Succinate in the intracellular. Succinyl-CoA:3-oxo-acid CoA-transferase, no gene assigned.

Subsystem: Synthesis and degradation of ketone bodies